A KEGG organism pathway
Organism: Vibrio cholerae O1 El Tor FJ147 (Prokaryotes > Bacteria > other Gammaproteobacteria > Vibrio)
Projected from a reference pathway through KEGG orthologs, so not all of it need apply to this organism.

Genes
IR04_17165: ssDNA exonuclease RecJ [K07462; EC 3.1.-.-]
IR04_08565: single-stranded DNA-binding protein [K03111]
IR04_06955: single-stranded DNA-binding protein [K03111]
recF (IR04_04985): recombination protein F [K03629]
recO (IR04_17385): DNA repair protein RecO [K03584]
recR (IR04_10620): recombination protein RecR [K06187]
recA (IR04_07660): recombinase A [K03553]
IR04_05455: DNA polymerase I [K02335; EC 2.7.7.7]
ruvA (IR04_14395): ATP-dependent DNA helicase RuvA [K03550]
IR04_14400: crossover junction endodeoxyribonuclease RuvC [K01159; EC 3.1.21.10]
IR04_18605: ATP-dependent DNA helicase RecG [K03655; EC 5.6.2.4]
IR04_16725: exodeoxyribonuclease V subunit beta [K03582; EC 3.1.11.5]
recC (IR04_16730): exonuclease V subunit gamma [K03583; EC 3.1.11.5]
IR04_16720: exodeoxyribonuclease V subunit alpha [K03581; EC 3.1.11.5]
dnaE (IR04_16365): DNA polymerase III subunit alpha [K02337; EC 2.7.7.7]
IR04_04980: DNA polymerase III subunit beta [K02338; EC 2.7.7.7]
IR04_10610: DNA polymerase III subunit gamma/tau [K02343; EC 2.7.7.7]
holA (IR04_10115): DNA polymerase III subunit delta [K02340; EC 2.7.7.7]
IR04_15215: DNA polymerase III subunit delta' [K02341; EC 2.7.7.7]
IR04_08370: exonuclease [K02342; EC 2.7.7.7]
IR04_06390: DNA polymerase III subunit epsilon [K02342; EC 2.7.7.7]
IR04_11750: DNA polymerase III subunit epsilon [K02342; EC 2.7.7.7]
IR04_16310: DNA polymerase III subunit epsilon [K02342; EC 2.7.7.7]
IR04_17615: DNA polymerase III subunit chi [K02339; EC 2.7.7.7]
IR04_08235: DNA polymerase III subunit psi [K02344; EC 2.7.7.7]
IR04_18445: primosomal protein N' [K04066; EC 5.6.2.4]
IR04_06795: primosomal replication protein N [K02686]
IR04_14450: prepilin peptidase [K04067]

This pathway is Homologous recombination - Vibrio cholerae O1 El Tor FJ147.
KEGG pathway vcf03440
Class: Genetic Information Processing > Replication and repair
